Secondary Metabolites: Leucine Biosynthesis (SMP0452072)

Organism: Bacteroides thetaiotaomicron VPI-5482
Category: Metabolite Pathway / Metabolic
Propagated by homology from SMP0000996

Description
Leucine biosynthesis involves a five-step conversion process starting with a 3-methyl-2-oxovaleric acid interacting with acetyl-CoA and a water molecule through a 2-isopropylmalate synthase resulting in Coenzyme A, hydrogen Ion and 2-isopropylmalic acid. The latter compound reacts with isopropylmalate isomerase which dehydrates the compound resulting in a Isopropylmaleate. This compound reacts with water through a isopropylmalate isomerase resulting in 3-isopropylmalate. This compound interacts with a NAD-driven D-malate / 3-isopropylmalate dehydrogenase results in 2-isopropyl-3-oxosuccinate. This compound interacts spontaneously with hydrogen resulting in the release of carbon dioxide and ketoleucine. Ketoleucine interacts in a reversible reaction with L-glutamic acid through a branched-chain amino-acid aminotransferase resulting in Oxoglutaric acid and L-leucine. 2-isopropylmalate synthase and terminal transaminase TyrB can both be suppressed by leucine. 2-keto-isovalerate and tyrosine can both inhibit the TyrB, which lead to absence of IlvE activity. Without IlvE activity, 2-ketoisocaproate could not convert to leucine since branched-chain amino-acid aminotransferase (IlvE) is the only enzyme to facilitate the reaction.